Fatty acid metabolism - Oryzias melastigma (Indian medaka)
KEGG pathway oml01212
Organism: Oryzias melastigma (Indian medaka) (Eukaryotes > Animals > Fishes > other Teleostei)
The steps and any description are KEGG's general ones. This genome's genes are matched to them by orthology.
Class: Pathway map

[Fatty acid biosynthesis, elongation (module M00083, complete in this genome)]
1. Acetyl-[acyl-carrier protein] + Malonyl-[acyl-carrier protein] => Acetoacetyl-[acp]. Acetyl-[acyl-carrier protein] + Malonyl-[acyl-carrier protein] <=> Acetoacetyl-[acp] + CO2 + Acyl-carrier protein (R04355, EC 2.3.1.179, 2.3.1.85). Catalysed by fatty acid synthase, animal type: fasn (112138867); 3-oxoacyl-[acyl-carrier-protein] synthase II: oxsm (112160958).
2. Acetoacetyl-[acp] => (3R)-3-Hydroxybutanoyl-[acyl-carrier protein]. (3R)-3-Hydroxybutanoyl-[acyl-carrier protein] + NADP+ <=> Acetoacetyl-[acp] + NADPH + H+ (R04533, EC 2.3.1.85, 1.1.1.-). Catalysed by fatty acid synthase, animal type: fasn; carbonyl reductase 4 / 3-oxoacyl-[acyl-carrier protein] reductase beta subunit: cbr4 (112136902).
3. (3R)-3-Hydroxybutanoyl-[acyl-carrier protein] => But-2-enoyl-[acyl-carrier protein]. (3R)-3-Hydroxybutanoyl-[acyl-carrier protein] <=> But-2-enoyl-[acyl-carrier protein] + H2O (R04428, EC 2.3.1.85). Catalysed by fatty acid synthase, animal type: fasn.
4. But-2-enoyl-[acyl-carrier protein] => Butyryl-[acp]. Butyryl-[acp] + NADP+ <=> But-2-enoyl-[acyl-carrier protein] + NADPH + H+ (R04430, EC 2.3.1.85, 1.3.1.-). Catalysed by fatty acid synthase, animal type: fasn; mitochondrial enoyl-[acyl-carrier protein] reductase / trans-2-enoyl-CoA reductase: mecr (112144120).
5. Butyryl-[acp] + Malonyl-[acyl-carrier protein] => 3-Oxohexanoyl-[acp]. Butyryl-[acp] + Malonyl-[acyl-carrier protein] <=> 3-Oxohexanoyl-[acp] + CO2 + Acyl-carrier protein (R04952, EC 2.3.1.179, 2.3.1.85). Catalysed by fatty acid synthase, animal type: fasn; 3-oxoacyl-[acyl-carrier-protein] synthase II: oxsm.
6. 3-Oxohexanoyl-[acp] => (3R)-3-Hydroxyhexanoyl-[acyl-carrier protein]. (3R)-3-Hydroxyhexanoyl-[acyl-carrier protein] + NADP+ <=> 3-Oxohexanoyl-[acp] + NADPH + H+ (R04953, EC 2.3.1.85, 1.1.1.-). Catalysed by fatty acid synthase, animal type: fasn; carbonyl reductase 4 / 3-oxoacyl-[acyl-carrier protein] reductase beta subunit: cbr4.
7. (3R)-3-Hydroxyhexanoyl-[acyl-carrier protein] => trans-Hex-2-enoyl-[acp]. (3R)-3-Hydroxyhexanoyl-[acyl-carrier protein] <=> trans-Hex-2-enoyl-[acp] + H2O (R04954, EC 2.3.1.85). Catalysed by fatty acid synthase, animal type: fasn.
8. trans-Hex-2-enoyl-[acp] => Hexanoyl-[acp]. Hexanoyl-[acp] + NADP+ <=> trans-Hex-2-enoyl-[acp] + NADPH + H+ (R04956, EC 2.3.1.85, 1.3.1.-). Catalysed by fatty acid synthase, animal type: fasn; mitochondrial enoyl-[acyl-carrier protein] reductase / trans-2-enoyl-CoA reductase: mecr.
9. Hexanoyl-[acp] + Malonyl-[acyl-carrier protein] => 3-Oxooctanoyl-[acp]. Hexanoyl-[acp] + Malonyl-[acyl-carrier protein] <=> 3-Oxooctanoyl-[acp] + CO2 + Acyl-carrier protein (R04957, EC 2.3.1.179, 2.3.1.85). Catalysed by fatty acid synthase, animal type: fasn; 3-oxoacyl-[acyl-carrier-protein] synthase II: oxsm.
10. 3-Oxooctanoyl-[acp] => (3R)-3-Hydroxyoctanoyl-[acyl-carrier protein]. (3R)-3-Hydroxyoctanoyl-[acyl-carrier protein] + NADP+ <=> 3-Oxooctanoyl-[acp] + NADPH + H+ (R04536, EC 2.3.1.85, 1.1.1.-). Catalysed by fatty acid synthase, animal type: fasn; carbonyl reductase 4 / 3-oxoacyl-[acyl-carrier protein] reductase beta subunit: cbr4.
11. (3R)-3-Hydroxyoctanoyl-[acyl-carrier protein] => trans-Oct-2-enoyl-[acp]. (3R)-3-Hydroxyoctanoyl-[acyl-carrier protein] <=> trans-Oct-2-enoyl-[acp] + H2O (R04537, EC 2.3.1.85). Catalysed by fatty acid synthase, animal type: fasn.
12. trans-Oct-2-enoyl-[acp] => Octanoyl-[acp]. Octanoyl-[acp] + NADP+ <=> trans-Oct-2-enoyl-[acp] + NADPH + H+ (R04959, EC 2.3.1.85, 1.3.1.-). Catalysed by fatty acid synthase, animal type: fasn; mitochondrial enoyl-[acyl-carrier protein] reductase / trans-2-enoyl-CoA reductase: mecr.
13. Octanoyl-[acp] + Malonyl-[acyl-carrier protein] => 3-Oxodecanoyl-[acp]. Octanoyl-[acp] + Malonyl-[acyl-carrier protein] <=> 3-Oxodecanoyl-[acp] + CO2 + Acyl-carrier protein (R04960, EC 2.3.1.179, 2.3.1.85). Catalysed by fatty acid synthase, animal type: fasn; 3-oxoacyl-[acyl-carrier-protein] synthase II: oxsm.
14. 3-Oxodecanoyl-[acp] => (3R)-3-Hydroxydecanoyl-[acyl-carrier protein]. (3R)-3-Hydroxydecanoyl-[acyl-carrier protein] + NADP+ <=> 3-Oxodecanoyl-[acp] + NADPH (R04534, EC 2.3.1.85, 1.1.1.-). Catalysed by fatty acid synthase, animal type: fasn; carbonyl reductase 4 / 3-oxoacyl-[acyl-carrier protein] reductase beta subunit: cbr4.
15. (3R)-3-Hydroxydecanoyl-[acyl-carrier protein] => trans-Dec-2-enoyl-[acp]. (3R)-3-Hydroxydecanoyl-[acyl-carrier protein] <=> trans-Dec-2-enoyl-[acp] + H2O (R04535, EC 2.3.1.85). Catalysed by fatty acid synthase, animal type: fasn.
16. trans-Dec-2-enoyl-[acp] => Decanoyl-[acp]. Decanoyl-[acp] + NADP+ <=> trans-Dec-2-enoyl-[acp] + NADPH + H+ (R04962, EC 2.3.1.85, 1.3.1.-). Catalysed by fatty acid synthase, animal type: fasn; mitochondrial enoyl-[acyl-carrier protein] reductase / trans-2-enoyl-CoA reductase: mecr.
17. Decanoyl-[acp] + Malonyl-[acyl-carrier protein] => 3-Oxododecanoyl-[acp]. Decanoyl-[acp] + Malonyl-[acyl-carrier protein] <=> 3-Oxododecanoyl-[acp] + CO2 + Acyl-carrier protein (R04963, EC 2.3.1.179, 2.3.1.85). Catalysed by fatty acid synthase, animal type: fasn; 3-oxoacyl-[acyl-carrier-protein] synthase II: oxsm.
18. 3-Oxododecanoyl-[acp] => (3R)-3-Hydroxydodecanoyl-[acyl-carrier protein]. (3R)-3-Hydroxydodecanoyl-[acyl-carrier protein] + NADP+ <=> 3-Oxododecanoyl-[acp] + NADPH + H+ (R04964, EC 2.3.1.85, 1.1.1.-). Catalysed by fatty acid synthase, animal type: fasn; carbonyl reductase 4 / 3-oxoacyl-[acyl-carrier protein] reductase beta subunit: cbr4.
19. (3R)-3-Hydroxydodecanoyl-[acyl-carrier protein] => trans-Dodec-2-enoyl-[acp]. (3R)-3-Hydroxydodecanoyl-[acyl-carrier protein] <=> trans-Dodec-2-enoyl-[acp] + H2O (R04965, EC 2.3.1.85). Catalysed by fatty acid synthase, animal type: fasn.
20. trans-Dodec-2-enoyl-[acp] => Dodecanoyl-[acyl-carrier protein]. Dodecanoyl-[acyl-carrier protein] + NADP+ <=> trans-Dodec-2-enoyl-[acp] + NADPH + H+ (R04725, EC 2.3.1.85, 1.3.1.-). Catalysed by fatty acid synthase, animal type: fasn; mitochondrial enoyl-[acyl-carrier protein] reductase / trans-2-enoyl-CoA reductase: mecr.
21. Dodecanoyl-[acyl-carrier protein] + Malonyl-[acyl-carrier protein] => 3-Oxotetradecanoyl-[acp]. Dodecanoyl-[acyl-carrier protein] + Malonyl-[acyl-carrier protein] <=> 3-Oxotetradecanoyl-[acp] + CO2 + Acyl-carrier protein (R04726, EC 2.3.1.179, 2.3.1.85). Catalysed by fatty acid synthase, animal type: fasn; 3-oxoacyl-[acyl-carrier-protein] synthase II: oxsm.
22. 3-Oxotetradecanoyl-[acp] => (3R)-3-Hydroxytetradecanoyl-[acyl-carrier protein]. (3R)-3-Hydroxytetradecanoyl-[acyl-carrier protein] + NADP+ <=> 3-Oxotetradecanoyl-[acp] + NADPH + H+ (R04566, EC 2.3.1.85, 1.1.1.-). Catalysed by fatty acid synthase, animal type: fasn; carbonyl reductase 4 / 3-oxoacyl-[acyl-carrier protein] reductase beta subunit: cbr4.
23. (3R)-3-Hydroxytetradecanoyl-[acyl-carrier protein] => trans-Tetradec-2-enoyl-[acp]. (3R)-3-Hydroxytetradecanoyl-[acyl-carrier protein] <=> trans-Tetradec-2-enoyl-[acp] + H2O (R04568, EC 2.3.1.85). Catalysed by fatty acid synthase, animal type: fasn.
24. trans-Tetradec-2-enoyl-[acp] => Tetradecanoyl-[acp]. Tetradecanoyl-[acp] + NADP+ <=> trans-Tetradec-2-enoyl-[acp] + NADPH + H+ (R04967, EC 2.3.1.85, 1.3.1.-). Catalysed by fatty acid synthase, animal type: fasn; mitochondrial enoyl-[acyl-carrier protein] reductase / trans-2-enoyl-CoA reductase: mecr.
25. Tetradecanoyl-[acp] + Malonyl-[acyl-carrier protein] => 3-Oxohexadecanoyl-[acp]. Tetradecanoyl-[acp] + Malonyl-[acyl-carrier protein] <=> 3-Oxohexadecanoyl-[acp] + CO2 + Acyl-carrier protein (R04968, EC 2.3.1.179, 2.3.1.85). Catalysed by fatty acid synthase, animal type: fasn; 3-oxoacyl-[acyl-carrier-protein] synthase II: oxsm.
26. 3-Oxohexadecanoyl-[acp] => (3R)-3-Hydroxypalmitoyl-[acyl-carrier protein]. (3R)-3-Hydroxypalmitoyl-[acyl-carrier protein] + NADP+ <=> 3-Oxohexadecanoyl-[acp] + NADPH + H+ (R04543, EC 2.3.1.85, 1.1.1.-). Catalysed by fatty acid synthase, animal type: fasn; carbonyl reductase 4 / 3-oxoacyl-[acyl-carrier protein] reductase beta subunit: cbr4.
27. (3R)-3-Hydroxypalmitoyl-[acyl-carrier protein] => trans-Hexadec-2-enoyl-[acp]. (3R)-3-Hydroxypalmitoyl-[acyl-carrier protein] <=> trans-Hexadec-2-enoyl-[acp] + H2O (R04544, EC 2.3.1.85). Catalysed by fatty acid synthase, animal type: fasn.
28. trans-Hexadec-2-enoyl-[acp] => Hexadecanoyl-[acp]. Hexadecanoyl-[acp] + NADP+ <=> trans-Hexadec-2-enoyl-[acp] + NADPH + H+ (R04970, EC 2.3.1.85, 1.3.1.-). Catalysed by fatty acid synthase, animal type: fasn; mitochondrial enoyl-[acyl-carrier protein] reductase / trans-2-enoyl-CoA reductase: mecr.

[beta-Oxidation (module M00087, complete in this genome)]
1. Palmitoyl-CoA => trans-Hexadec-2-enoyl-CoA. Palmitoyl-CoA + FAD <=> trans-Hexadec-2-enoyl-CoA + FADH2 (R01279, EC 1.3.3.6, 1.3.8.7, 1.3.8.8, 1.3.8.9). Catalysed by acyl-CoA oxidase: acox3 (112139549), acox1 (112157070); acyl-CoA dehydrogenase: acadm (112152319); long-chain-acyl-CoA dehydrogenase: acadl (112156666); very long chain acyl-CoA dehydrogenase: acadvl (112156048).
2. trans-Hexadec-2-enoyl-CoA <=> (S)-3-Hydroxyhexadecanoyl-CoA. (S)-3-Hydroxyhexadecanoyl-CoA <=> trans-Hexadec-2-enoyl-CoA + H2O (R04738, EC 4.2.1.17). Catalysed by enoyl-CoA hydratase: echs1 (112162028); enoyl-CoA hydratase / 3-hydroxyacyl-CoA dehydrogenase / 3,2-trans-enoyl-CoA isomerase: ehhadh (112155124); enoyl-CoA hydratase / long-chain 3-hydroxyacyl-CoA dehydrogenase: hadhab (112146401).
3. (S)-3-Hydroxyhexadecanoyl-CoA <=> 3-Oxopalmitoyl-CoA. (S)-3-Hydroxyhexadecanoyl-CoA + NAD+ <=> 3-Oxopalmitoyl-CoA + NADH + H+ (R04737, EC 1.1.1.211, 1.1.1.35). Catalysed by 3-hydroxyacyl-CoA dehydrogenase: hadh (112157397); enoyl-CoA hydratase / 3-hydroxyacyl-CoA dehydrogenase / 3,2-trans-enoyl-CoA isomerase: ehhadh; enoyl-CoA hydratase / long-chain 3-hydroxyacyl-CoA dehydrogenase: hadhab.
4. 3-Oxopalmitoyl-CoA <=> Tetradecanoyl-CoA + Acetyl-CoA. Tetradecanoyl-CoA + Acetyl-CoA <=> CoA + 3-Oxopalmitoyl-CoA (R03991, EC 2.3.1.16). Catalysed by acetyl-CoA acyltransferase 2: acaa2 (112148074); acetyl-CoA acyltransferase: hadhb (112158327); acetyl-CoA acyltransferase 1: acaa1 (112143526).
5. Tetradecanoyl-CoA => trans-Tetradec-2-enoyl-CoA. Tetradecanoyl-CoA + FAD <=> trans-Tetradec-2-enoyl-CoA + FADH2 (R03990, EC 1.3.3.6, 1.3.8.7, 1.3.8.8, 1.3.8.9). Catalysed by acyl-CoA oxidase: acox3, acox1; acyl-CoA dehydrogenase: acadm; long-chain-acyl-CoA dehydrogenase: acadl; very long chain acyl-CoA dehydrogenase: acadvl.
6. trans-Tetradec-2-enoyl-CoA <=> (S)-3-Hydroxytetradecanoyl-CoA. (S)-3-Hydroxytetradecanoyl-CoA <=> trans-Tetradec-2-enoyl-CoA + H2O (R04740, EC 4.2.1.17). Catalysed by enoyl-CoA hydratase: echs1; enoyl-CoA hydratase / 3-hydroxyacyl-CoA dehydrogenase / 3,2-trans-enoyl-CoA isomerase: ehhadh; enoyl-CoA hydratase / long-chain 3-hydroxyacyl-CoA dehydrogenase: hadhab.
7. (S)-3-Hydroxytetradecanoyl-CoA <=> 3-Oxotetradecanoyl-CoA. (S)-3-Hydroxytetradecanoyl-CoA + NAD+ <=> 3-Oxotetradecanoyl-CoA + NADH (R04739, EC 1.1.1.211, 1.1.1.35). Catalysed by 3-hydroxyacyl-CoA dehydrogenase: hadh; enoyl-CoA hydratase / 3-hydroxyacyl-CoA dehydrogenase / 3,2-trans-enoyl-CoA isomerase: ehhadh; enoyl-CoA hydratase / long-chain 3-hydroxyacyl-CoA dehydrogenase: hadhab.
8. 3-Oxotetradecanoyl-CoA <=> Lauroyl-CoA + Acetyl-CoA. Lauroyl-CoA + Acetyl-CoA <=> CoA + 3-Oxotetradecanoyl-CoA (R03858, EC 2.3.1.16). Catalysed by acetyl-CoA acyltransferase 2: acaa2; acetyl-CoA acyltransferase: hadhb; acetyl-CoA acyltransferase 1: acaa1.
9. Lauroyl-CoA => 2-trans-Dodecenoyl-CoA. Lauroyl-CoA + FAD <=> 2-trans-Dodecenoyl-CoA + FADH2 (R03857, EC 1.3.3.6, 1.3.8.7, 1.3.8.8). Catalysed by acyl-CoA oxidase: acox3, acox1; acyl-CoA dehydrogenase: acadm; long-chain-acyl-CoA dehydrogenase: acadl.
10. 2-trans-Dodecenoyl-CoA <=> (S)-3-Hydroxydodecanoyl-CoA. (S)-3-Hydroxydodecanoyl-CoA <=> 2-trans-Dodecenoyl-CoA + H2O (R04170, EC 4.2.1.17). Catalysed by enoyl-CoA hydratase: echs1; enoyl-CoA hydratase / 3-hydroxyacyl-CoA dehydrogenase / 3,2-trans-enoyl-CoA isomerase: ehhadh; enoyl-CoA hydratase / long-chain 3-hydroxyacyl-CoA dehydrogenase: hadhab.
11. (S)-3-Hydroxydodecanoyl-CoA <=> 3-Oxododecanoyl-CoA. (S)-3-Hydroxydodecanoyl-CoA + NAD+ <=> 3-Oxododecanoyl-CoA + NADH + H+ (R04741, EC 1.1.1.211, 1.1.1.35). Catalysed by 3-hydroxyacyl-CoA dehydrogenase: hadh; enoyl-CoA hydratase / 3-hydroxyacyl-CoA dehydrogenase / 3,2-trans-enoyl-CoA isomerase: ehhadh; enoyl-CoA hydratase / long-chain 3-hydroxyacyl-CoA dehydrogenase: hadhab.
12. 3-Oxododecanoyl-CoA <=> Decanoyl-CoA + Acetyl-CoA. Decanoyl-CoA + Acetyl-CoA <=> CoA + 3-Oxododecanoyl-CoA (R04742, EC 2.3.1.16). Catalysed by acetyl-CoA acyltransferase 2: acaa2; acetyl-CoA acyltransferase: hadhb; acetyl-CoA acyltransferase 1: acaa1.
13. Decanoyl-CoA => trans-Dec-2-enoyl-CoA. Decanoyl-CoA + FAD <=> trans-Dec-2-enoyl-CoA + FADH2 (R04754, EC 1.3.3.6, 1.3.8.7, 1.3.8.8). Catalysed by acyl-CoA oxidase: acox3, acox1; acyl-CoA dehydrogenase: acadm; long-chain-acyl-CoA dehydrogenase: acadl.
14. trans-Dec-2-enoyl-CoA <=> (S)-Hydroxydecanoyl-CoA. (S)-Hydroxydecanoyl-CoA <=> trans-Dec-2-enoyl-CoA + H2O (R04744, EC 4.2.1.17). Catalysed by enoyl-CoA hydratase: echs1; enoyl-CoA hydratase / 3-hydroxyacyl-CoA dehydrogenase / 3,2-trans-enoyl-CoA isomerase: ehhadh; enoyl-CoA hydratase / long-chain 3-hydroxyacyl-CoA dehydrogenase: hadhab.
15. (S)-Hydroxydecanoyl-CoA <=> 3-Oxodecanoyl-CoA. (S)-Hydroxydecanoyl-CoA + NAD+ <=> 3-Oxodecanoyl-CoA + NADH + H+ (R04743, EC 1.1.1.211, 1.1.1.35). Catalysed by 3-hydroxyacyl-CoA dehydrogenase: hadh; enoyl-CoA hydratase / 3-hydroxyacyl-CoA dehydrogenase / 3,2-trans-enoyl-CoA isomerase: ehhadh; enoyl-CoA hydratase / long-chain 3-hydroxyacyl-CoA dehydrogenase: hadhab.
16. 3-Oxodecanoyl-CoA <=> Octanoyl-CoA + Acetyl-CoA. Octanoyl-CoA + Acetyl-CoA <=> CoA + 3-Oxodecanoyl-CoA (R03778, EC 2.3.1.16). Catalysed by acetyl-CoA acyltransferase 2: acaa2; acetyl-CoA acyltransferase: hadhb; acetyl-CoA acyltransferase 1: acaa1.
17. Octanoyl-CoA => trans-Oct-2-enoyl-CoA. Octanoyl-CoA + FAD <=> trans-Oct-2-enoyl-CoA + FADH2 (R03777, EC 1.3.3.6, 1.3.8.7, 1.3.8.8). Catalysed by acyl-CoA oxidase: acox3, acox1; acyl-CoA dehydrogenase: acadm; long-chain-acyl-CoA dehydrogenase: acadl.
18. trans-Oct-2-enoyl-CoA <=> (S)-3-Hydroxyoctanoyl-CoA. (S)-3-Hydroxyoctanoyl-CoA <=> trans-Oct-2-enoyl-CoA + H2O (R04746, EC 4.2.1.17). Catalysed by enoyl-CoA hydratase: echs1; enoyl-CoA hydratase / 3-hydroxyacyl-CoA dehydrogenase / 3,2-trans-enoyl-CoA isomerase: ehhadh; enoyl-CoA hydratase / long-chain 3-hydroxyacyl-CoA dehydrogenase: hadhab.
19. (S)-3-Hydroxyoctanoyl-CoA <=> 3-Oxooctanoyl-CoA. (S)-3-Hydroxyoctanoyl-CoA + NAD+ <=> 3-Oxooctanoyl-CoA + NADH + H+ (R04745, EC 1.1.1.211, 1.1.1.35). Catalysed by 3-hydroxyacyl-CoA dehydrogenase: hadh; enoyl-CoA hydratase / 3-hydroxyacyl-CoA dehydrogenase / 3,2-trans-enoyl-CoA isomerase: ehhadh; enoyl-CoA hydratase / long-chain 3-hydroxyacyl-CoA dehydrogenase: hadhab.
20. 3-Oxooctanoyl-CoA <=> Hexanoyl-CoA + Acetyl-CoA. Hexanoyl-CoA + Acetyl-CoA <=> CoA + 3-Oxooctanoyl-CoA (R04747, EC 2.3.1.16). Catalysed by acetyl-CoA acyltransferase 2: acaa2; acetyl-CoA acyltransferase: hadhb; acetyl-CoA acyltransferase 1: acaa1.
21. Hexanoyl-CoA => trans-Hex-2-enoyl-CoA. Hexanoyl-CoA + FAD <=> trans-Hex-2-enoyl-CoA + FADH2 (R04751, EC 1.3.3.6, 1.3.8.1, 1.3.8.5, 1.3.8.7, 1.3.8.8). Catalysed by acyl-CoA oxidase: acox3, acox1; butyryl-CoA dehydrogenase: acads (112163007); acyl-CoA dehydrogenase: acadm; long-chain-acyl-CoA dehydrogenase: acadl; short-chain 2-methylacyl-CoA dehydrogenase: acadsb (112154111).
22. trans-Hex-2-enoyl-CoA <=> (S)-Hydroxyhexanoyl-CoA. (S)-Hydroxyhexanoyl-CoA <=> trans-Hex-2-enoyl-CoA + H2O (R04749, EC 4.2.1.17). Catalysed by enoyl-CoA hydratase: echs1; enoyl-CoA hydratase / 3-hydroxyacyl-CoA dehydrogenase / 3,2-trans-enoyl-CoA isomerase: ehhadh; enoyl-CoA hydratase / long-chain 3-hydroxyacyl-CoA dehydrogenase: hadhab.
23. (S)-Hydroxyhexanoyl-CoA <=> 3-Oxohexanoyl-CoA. (S)-Hydroxyhexanoyl-CoA + NAD+ <=> 3-Oxohexanoyl-CoA + NADH + H+ (R04748, EC 1.1.1.211, 1.1.1.35). Catalysed by 3-hydroxyacyl-CoA dehydrogenase: hadh; enoyl-CoA hydratase / 3-hydroxyacyl-CoA dehydrogenase / 3,2-trans-enoyl-CoA isomerase: ehhadh; enoyl-CoA hydratase / long-chain 3-hydroxyacyl-CoA dehydrogenase: hadhab.
24. 3-Oxohexanoyl-CoA <=> Butanoyl-CoA + Acetyl-CoA. Acetyl-CoA + Butanoyl-CoA <=> CoA + 3-Oxohexanoyl-CoA (R01177, EC 2.3.1.16, 2.3.1.9). Catalysed by acetyl-CoA C-acetyltransferase: acat1 (112141184), acat2 (112158100); acetyl-CoA acyltransferase 2: acaa2; acetyl-CoA acyltransferase: hadhb; acetyl-CoA acyltransferase 1: acaa1.
25. Butanoyl-CoA <=> Crotonoyl-CoA. Butanoyl-CoA + FAD <=> FADH2 + Crotonoyl-CoA (R01175, EC 1.3.3.6, 1.3.8.1, 1.3.8.7). Catalysed by acyl-CoA oxidase: acox3, acox1; butyryl-CoA dehydrogenase: acads; acyl-CoA dehydrogenase: acadm; short-chain 2-methylacyl-CoA dehydrogenase: acadsb.
26. Crotonoyl-CoA <=> (S)-3-Hydroxybutanoyl-CoA. (S)-3-Hydroxybutanoyl-CoA <=> Crotonoyl-CoA + H2O (R03026, EC 4.2.1.17). Catalysed by enoyl-CoA hydratase: echs1; enoyl-CoA hydratase / 3-hydroxyacyl-CoA dehydrogenase / 3,2-trans-enoyl-CoA isomerase: ehhadh; enoyl-CoA hydratase / long-chain 3-hydroxyacyl-CoA dehydrogenase: hadhab.
27. (S)-3-Hydroxybutanoyl-CoA <=> Acetoacetyl-CoA. (S)-3-Hydroxybutanoyl-CoA + NAD+ <=> Acetoacetyl-CoA + NADH + H+ (R01975, EC 1.1.1.35). Catalysed by 3-hydroxyacyl-CoA dehydrogenase: hadh; enoyl-CoA hydratase / 3-hydroxyacyl-CoA dehydrogenase / 3,2-trans-enoyl-CoA isomerase: ehhadh.
28. Acetoacetyl-CoA <=> Acetyl-CoA. 2 Acetyl-CoA <=> CoA + Acetoacetyl-CoA (R00238, EC 2.3.1.16, 2.3.1.9). Catalysed by acetyl-CoA C-acetyltransferase: acat1, acat2; acetyl-CoA acyltransferase 2: acaa2; acetyl-CoA acyltransferase: hadhb; acetyl-CoA acyltransferase 1: acaa1.

[Fatty acid elongation in mitochondria (module M00085, complete in this genome)]
1. Acyl-CoA + Acetyl-CoA => 3-Oxoacyl-CoA. Acyl-CoA + Acetyl-CoA <=> CoA + 3-Oxoacyl-CoA (R00391, EC 2.3.1.16). Catalysed by acetyl-CoA acyltransferase 2: acaa2; acetyl-CoA acyltransferase: hadhb.
2. 3-Oxoacyl-CoA => (3S)-3-Hydroxyacyl-CoA. (3S)-3-Hydroxyacyl-CoA + NAD+ <=> 3-Oxoacyl-CoA + NADH + H+ (R01778, EC 1.1.1.211, 1.1.1.35). Catalysed by 3-hydroxyacyl-CoA dehydrogenase: hadh; enoyl-CoA hydratase / long-chain 3-hydroxyacyl-CoA dehydrogenase: hadhab.
3. (3S)-3-Hydroxyacyl-CoA => trans-2,3-Dehydroacyl-CoA. (3S)-3-Hydroxyacyl-CoA <=> trans-2,3-Dehydroacyl-CoA + H2O (R02685, EC 4.2.1.17). Catalysed by enoyl-CoA hydratase: echs1; enoyl-CoA hydratase / long-chain 3-hydroxyacyl-CoA dehydrogenase: hadhab.
4. trans-2,3-Dehydroacyl-CoA => Acyl-CoA. Acyl-CoA + NADP+ <=> trans-2,3-Dehydroacyl-CoA + NADPH + H+ (R07162, EC 1.3.1.38). Catalysed by mitochondrial enoyl-[acyl-carrier protein] reductase / trans-2-enoyl-CoA reductase: mecr.
5. From the substrate of step 1: Butanoyl-CoA + Acetyl-CoA <=> 3-Oxohexanoyl-CoA. Reaction R01177 (acat1, acat2, acaa2, hadhb, acaa1), as in step 24 of module M00087.
6. 3-Oxohexanoyl-CoA <=> (S)-Hydroxyhexanoyl-CoA. Reaction R04748 (hadh, ehhadh, hadhab), as in step 23 of module M00087.
7. (S)-Hydroxyhexanoyl-CoA <=> trans-Hex-2-enoyl-CoA. Reaction R04749 (echs1, ehhadh, hadhab), as in step 22 of module M00087.
8. trans-Hex-2-enoyl-CoA => Hexanoyl-CoA. trans-Hex-2-enoyl-CoA + NADPH + H+ <=> Hexanoyl-CoA + NADP+ (R06985, EC 1.3.1.38). Catalysed by mitochondrial enoyl-[acyl-carrier protein] reductase / trans-2-enoyl-CoA reductase: mecr.
9. Hexanoyl-CoA + Acetyl-CoA <=> 3-Oxooctanoyl-CoA. Reaction R04747 (acaa2, hadhb, acaa1), as in step 20 of module M00087.
10. 3-Oxooctanoyl-CoA <=> (S)-3-Hydroxyoctanoyl-CoA. Reaction R04745 (hadh, ehhadh, hadhab), as in step 19 of module M00087.
11. (S)-3-Hydroxyoctanoyl-CoA <=> trans-Oct-2-enoyl-CoA. Reaction R04746 (echs1, ehhadh, hadhab), as in step 18 of module M00087.
12. trans-Oct-2-enoyl-CoA => Octanoyl-CoA. Octanoyl-CoA + NADP+ <=> trans-Oct-2-enoyl-CoA + NADPH + H+ (R03776, EC 1.3.1.38). Catalysed by mitochondrial enoyl-[acyl-carrier protein] reductase / trans-2-enoyl-CoA reductase: mecr.
13. Octanoyl-CoA + Acetyl-CoA <=> 3-Oxodecanoyl-CoA. Reaction R03778 (acaa2, hadhb, acaa1), as in step 16 of module M00087.
14. 3-Oxodecanoyl-CoA <=> (S)-Hydroxydecanoyl-CoA. Reaction R04743 (hadh, ehhadh, hadhab), as in step 15 of module M00087.
15. (S)-Hydroxydecanoyl-CoA <=> trans-Dec-2-enoyl-CoA. Reaction R04744 (echs1, ehhadh, hadhab), as in step 14 of module M00087.
16. trans-Dec-2-enoyl-CoA => Decanoyl-CoA. Decanoyl-CoA + NADP+ <=> trans-Dec-2-enoyl-CoA + NADPH + H+ (R04753, EC 1.3.1.38). Catalysed by mitochondrial enoyl-[acyl-carrier protein] reductase / trans-2-enoyl-CoA reductase: mecr.
17. Decanoyl-CoA + Acetyl-CoA <=> 3-Oxododecanoyl-CoA. Reaction R04742 (acaa2, hadhb, acaa1), as in step 12 of module M00087.
18. 3-Oxododecanoyl-CoA <=> (S)-3-Hydroxydodecanoyl-CoA. Reaction R04741 (hadh, ehhadh, hadhab), as in step 11 of module M00087.
19. (S)-3-Hydroxydodecanoyl-CoA <=> 2-trans-Dodecenoyl-CoA. Reaction R04170 (echs1, ehhadh, hadhab), as in step 10 of module M00087.
20. 2-trans-Dodecenoyl-CoA => Lauroyl-CoA. Lauroyl-CoA + NADP+ <=> 2-trans-Dodecenoyl-CoA + NADPH + H+ (R03856, EC 1.3.1.38). Catalysed by mitochondrial enoyl-[acyl-carrier protein] reductase / trans-2-enoyl-CoA reductase: mecr.
21. Lauroyl-CoA + Acetyl-CoA <=> 3-Oxotetradecanoyl-CoA. Reaction R03858 (acaa2, hadhb, acaa1), as in step 8 of module M00087.
22. 3-Oxotetradecanoyl-CoA <=> (S)-3-Hydroxytetradecanoyl-CoA. Reaction R04739 (hadh, ehhadh, hadhab), as in step 7 of module M00087.
23. (S)-3-Hydroxytetradecanoyl-CoA <=> trans-Tetradec-2-enoyl-CoA. Reaction R04740 (echs1, ehhadh, hadhab), as in step 6 of module M00087.
24. trans-Tetradec-2-enoyl-CoA => Tetradecanoyl-CoA. Tetradecanoyl-CoA + NADP+ <=> trans-Tetradec-2-enoyl-CoA + NADPH + H+ (R03989, EC 1.3.1.38). Catalysed by mitochondrial enoyl-[acyl-carrier protein] reductase / trans-2-enoyl-CoA reductase: mecr.
25. Tetradecanoyl-CoA + Acetyl-CoA <=> 3-Oxopalmitoyl-CoA. Reaction R03991 (acaa2, hadhb, acaa1), as in step 4 of module M00087.
26. 3-Oxopalmitoyl-CoA <=> (S)-3-Hydroxyhexadecanoyl-CoA. Reaction R04737 (hadh, ehhadh, hadhab), as in step 3 of module M00087.
27. (S)-3-Hydroxyhexadecanoyl-CoA <=> trans-Hexadec-2-enoyl-CoA. Reaction R04738 (echs1, ehhadh, hadhab), as in step 2 of module M00087.
28. trans-Hexadec-2-enoyl-CoA => Palmitoyl-CoA. Palmitoyl-CoA + NADP+ <=> trans-Hexadec-2-enoyl-CoA + NADPH + H+ (R01278, EC 1.3.1.38). Catalysed by mitochondrial enoyl-[acyl-carrier protein] reductase / trans-2-enoyl-CoA reductase: mecr.

[beta-Oxidation, peroxisome, VLCFA (module M00861, complete in this genome)]
1. (6Z,9Z,12Z,15Z,18Z,21Z)-Tetracosahexaenoyl-CoA => (2E,6Z,9Z,12Z,15Z,18Z,21Z)-Tetracosaheptaenoyl-CoA. (6Z,9Z,12Z,15Z,18Z,21Z)-Tetracosahexaenoyl-CoA + Oxygen <=> (2E,6Z,9Z,12Z,15Z,18Z,21Z)-Tetracosaheptaenoyl-CoA + Hydrogen peroxide (R07934, EC 1.3.3.6). Catalysed by acyl-CoA oxidase: acox3, acox1.
2. (2E,6Z,9Z,12Z,15Z,18Z,21Z)-Tetracosaheptaenoyl-CoA => (3R,6Z,9Z,12Z,15Z,18Z,21Z)-3-Hydroxytetracosahexaenoyl-CoA. (3R,6Z,9Z,12Z,15Z,18Z,21Z)-3-Hydroxytetracosahexaenoyl-CoA <=> (2E,6Z,9Z,12Z,15Z,18Z,21Z)-Tetracosaheptaenoyl-CoA + H2O (R07935, EC 4.2.1.119). Catalysed by (3R)-3-hydroxyacyl-CoA dehydrogenase / 3a,7a,12a-trihydroxy-5b-cholest-24-enoyl-CoA hydratase / enoyl-CoA hydratase 2: hsd17b4 (112148954).
3. (3R,6Z,9Z,12Z,15Z,18Z,21Z)-3-Hydroxytetracosahexaenoyl-CoA => (6Z,9Z,12Z,15Z,18Z,21Z)-3-Oxotetracosahexaenoyl-CoA. (3R,6Z,9Z,12Z,15Z,18Z,21Z)-3-Hydroxytetracosahexaenoyl-CoA + NAD+ <=> (6Z,9Z,12Z,15Z,18Z,21Z)-3-Oxotetracosahexaenoyl-CoA + NADH + H+ (R07936, EC 1.1.1.-). Catalysed by (3R)-3-hydroxyacyl-CoA dehydrogenase / 3a,7a,12a-trihydroxy-5b-cholest-24-enoyl-CoA hydratase / enoyl-CoA hydratase 2: hsd17b4.
4. (6Z,9Z,12Z,15Z,18Z,21Z)-3-Oxotetracosahexaenoyl-CoA => (4Z,7Z,10Z,13Z,16Z,19Z)-Docosahexaenoyl-CoA. (4Z,7Z,10Z,13Z,16Z,19Z)-Docosahexaenoyl-CoA + Acetyl-CoA <=> CoA + (6Z,9Z,12Z,15Z,18Z,21Z)-3-Oxotetracosahexaenoyl-CoA (R07937, EC 2.3.1.16, 2.3.1.176). Catalysed by acetyl-CoA acyltransferase 1: acaa1; sterol carrier protein 2: scp2a (112147264).
5. New starting compound: (6Z,9Z,12Z,15Z,18Z)-Tetracosapentaenoyl-CoA => (2E,6Z,9Z,12Z,15Z,18Z)-Tetracosahexaenoyl-CoA. (6Z,9Z,12Z,15Z,18Z)-Tetracosapentaenoyl-CoA + Oxygen <=> (2E,6Z,9Z,12Z,15Z,18Z)-Tetracosahexaenoyl-CoA + Hydrogen peroxide (R07950, EC 1.3.3.6). Catalysed by acyl-CoA oxidase: acox3, acox1.
6. (2E,6Z,9Z,12Z,15Z,18Z)-Tetracosahexaenoyl-CoA => (3R,6Z,9Z,12Z,15Z,18Z)-3-Hydroxytetracosapentaenoyl-CoA. (3R,6Z,9Z,12Z,15Z,18Z)-3-Hydroxytetracosapentaenoyl-CoA <=> (2E,6Z,9Z,12Z,15Z,18Z)-Tetracosahexaenoyl-CoA + H2O (R07951, EC 4.2.1.119). Catalysed by (3R)-3-hydroxyacyl-CoA dehydrogenase / 3a,7a,12a-trihydroxy-5b-cholest-24-enoyl-CoA hydratase / enoyl-CoA hydratase 2: hsd17b4.
7. (3R,6Z,9Z,12Z,15Z,18Z)-3-Hydroxytetracosapentaenoyl-CoA => (6Z,9Z,12Z,15Z,18Z)-3-Oxotetracosapentaenoyl-CoA. (3R,6Z,9Z,12Z,15Z,18Z)-3-Hydroxytetracosapentaenoyl-CoA + NAD+ <=> (6Z,9Z,12Z,15Z,18Z)-3-Oxotetracosapentaenoyl-CoA + NADH + H+ (R07952, EC 1.1.1.-). Catalysed by (3R)-3-hydroxyacyl-CoA dehydrogenase / 3a,7a,12a-trihydroxy-5b-cholest-24-enoyl-CoA hydratase / enoyl-CoA hydratase 2: hsd17b4.
8. (6Z,9Z,12Z,15Z,18Z)-3-Oxotetracosapentaenoyl-CoA => (4Z,7Z,10Z,13Z,16Z)-Docosapentaenoyl-CoA. (4Z,7Z,10Z,13Z,16Z)-Docosapentaenoyl-CoA + Acetyl-CoA <=> CoA + (6Z,9Z,12Z,15Z,18Z)-3-Oxotetracosapentaenoyl-CoA (R07953, EC 2.3.1.16, 2.3.1.176). Catalysed by acetyl-CoA acyltransferase 1: acaa1; sterol carrier protein 2: scp2a.

[Fatty acid biosynthesis, initiation (module M00082, complete in this genome)]
1. Acetyl-CoA => Malonyl-CoA. ATP + Acetyl-CoA + HCO3- <=> ADP + Orthophosphate + Malonyl-CoA (R00742, EC 6.4.1.2). Catalysed by acetyl-CoA carboxylase / biotin carboxylase 1: acaca (112143006).
2. Malonyl-CoA => Malonyl-[acyl-carrier protein]. Malonyl-CoA + Acyl-carrier protein <=> CoA + Malonyl-[acyl-carrier protein] (R01626, EC 2.3.1.39, 2.3.1.85). Catalysed by [acyl-carrier-protein] S-malonyltransferase: mcat (112154021); fatty acid synthase, animal type: fasn.
3. From the substrate of step 1: Acetyl-CoA => Acetyl-[acyl-carrier protein]. Acetyl-CoA + Acyl-carrier protein <=> CoA + Acetyl-[acyl-carrier protein] (R01624, EC 2.3.1.85). Catalysed by fatty acid synthase, animal type: fasn.
4. Acetyl-[acyl-carrier protein] + Malonyl-[acyl-carrier protein] => Acetoacetyl-[acp]. Reaction R04355 (fasn, oxsm), as in step 1 of module M00083.

[Further reactions]
* Hexadecanoic acid => Palmitoyl-CoA. ATP + Hexadecanoic acid + CoA <=> AMP + Palmitoyl-CoA + Diphosphate (R01280, EC 6.2.1.3). Catalysed by long-chain-fatty-acid---CoA ligase: acsl6 (112142411), acsl3b (112147079), acsl2 (112148245), acsl3a (112149709), 112153238, acsl4a (112153391), acsl5 (112154141), acsl1a (112157163); long-chain-fatty-acid---CoA ligase: 112148647, acsbg2 (112150379).
* Hexadecanoyl-[acp] => Hexadecanoic acid. Hexadecanoyl-[acp] + H2O <=> Acyl-carrier protein + Hexadecanoic acid (R01706, EC 2.3.1.85). Catalysed by fatty acid synthase, animal type: fasn.
* Hexadecanoyl-[acp] => 3-Oxostearoyl-[acp]. Hexadecanoyl-[acp] + Malonyl-[acyl-carrier protein] <=> 3-Oxostearoyl-[acp] + Acyl-carrier protein + CO2 (R07762, EC 2.3.1.179, 2.3.1.199). Catalysed by 3-oxoacyl-[acyl-carrier-protein] synthase II: oxsm; elongation of very long chain fatty acids protein 6: elovl6 (112141464), 112154472, 112161373.
* Palmitoyl-CoA => Hexadecanoic acid. Palmitoyl-CoA + H2O <=> CoA + Hexadecanoic acid (R01274, EC 3.1.2.22). Catalysed by palmitoyl-protein thioesterase: 112136510, 112136643, 112136652, 112148603, ppt1 (112162295), ppt2b (112162490).
* Palmitoyl-CoA => 3-Oxostearoyl-CoA. Malonyl-CoA + Palmitoyl-CoA <=> 3-Oxostearoyl-CoA + CoA + CO2 (R07758, EC 2.3.1.199). Catalysed by elongation of very long chain fatty acids protein 6: elovl6, 112154472, 112161373.
* 3-Oxostearoyl-CoA => 3-Hydroxyoctadecanoyl-CoA. 3-Oxostearoyl-CoA + NADPH + H+ <=> 3-Hydroxyoctadecanoyl-CoA + NADP+ (R07759, EC 1.1.1.330). Catalysed by 17beta-estradiol 17-dehydrogenase / very-long-chain 3-oxoacyl-CoA reductase: hsd20b2 (112142757), hsd17b12a (112151954), hsd17b12b (112161173).
* 3-Hydroxyoctadecanoyl-CoA => (2E)-Octadecenoyl-CoA. 3-Hydroxyoctadecanoyl-CoA <=> (2E)-Octadecenoyl-CoA + H2O (R07760, EC 4.2.1.134). Catalysed by very-long-chain (3R)-3-hydroxyacyl-CoA dehydratase: hacd1 (112151174), hacd3 (112152159), hacd2 (112155307), hacd4 (112155875), 112160247.
* (2E)-Octadecenoyl-CoA => Stearoyl-CoA. (2E)-Octadecenoyl-CoA + NADPH + H+ <=> Stearoyl-CoA + NADP+ (R07761, EC 1.3.1.93). Catalysed by very-long-chain enoyl-CoA reductase: tecrb (112137470), tecra (112146832), 112151473.
* Links Stearoyl-CoA and Oleoyl-CoA. Stearoyl-CoA + 2 Ferrocytochrome b5 + Oxygen + 2 H+ <=> Oleoyl-CoA + 2 Ferricytochrome b5 + 2 H2O (R02222, EC 1.14.19.1). Catalysed by stearoyl-CoA desaturase (Delta-9 desaturase): scd (112154371), scdb (112161383).
* Linoleoyl-CoA => gamma-Linolenoyl-CoA. Linoleoyl-CoA + 2 Ferrocytochrome b5 + Oxygen + 2 H+ <=> gamma-Linolenoyl-CoA + 2 Ferricytochrome b5 + 2 H2O (R03814, EC 1.14.19.3). Catalysed by acyl-CoA 6-desaturase (Delta-6 desaturase): 112139866, 112151777, 112151778.
* (9Z,12Z,15Z)-Octadecatrienoyl-CoA => (6Z,9Z,12Z,15Z)-Octadecatetraenoyl-CoA. (9Z,12Z,15Z)-Octadecatrienoyl-CoA + 2 Ferrocytochrome b5 + Oxygen + 2 H+ <=> (6Z,9Z,12Z,15Z)-Octadecatetraenoyl-CoA + 2 Ferricytochrome b5 + 2 H2O (R07933, EC 1.14.19.3). Catalysed by acyl-CoA 6-desaturase (Delta-6 desaturase): 112139866, 112151777, 112151778.
* Oleoyl-CoA => (6Z,9Z)-Octadecadienoyl-CoA. Oleoyl-CoA + 2 Ferrocytochrome b5 + Oxygen + 2 H+ <=> (6Z,9Z)-Octadecadienoyl-CoA + 2 Ferricytochrome b5 + 2 H2O (R12167, EC 1.14.19.3). Catalysed by acyl-CoA 6-desaturase (Delta-6 desaturase): 112139866, 112151777, 112151778.
* L-Palmitoylcarnitine => Palmitoyl-CoA. Palmitoyl-CoA + L-Carnitine <=> CoA + L-Palmitoylcarnitine (R01923, EC 2.3.1.21). Catalysed by carnitine O-palmitoyltransferase 1, liver isoform: cpt1a2b (112146686), cpt1ab (112152272), cpt1b (112152828), 112154614; carnitine O-palmitoyltransferase 2: cpt2 (112150667).
* (9Z,12Z,15Z,18Z,21Z)-Tetracosapentaenoyl-CoA => (6Z,9Z,12Z,15Z,18Z,21Z)-Tetracosahexaenoyl-CoA. (9Z,12Z,15Z,18Z,21Z)-Tetracosapentaenoyl-CoA + 2 Ferrocytochrome b5 + Oxygen + 2 H+ <=> (6Z,9Z,12Z,15Z,18Z,21Z)-Tetracosahexaenoyl-CoA + 2 Ferricytochrome b5 + 2 H2O (R11110, EC 1.14.19.3). Catalysed by acyl-CoA 6-desaturase (Delta-6 desaturase): 112139866, 112151777, 112151778.
* (9Z,12Z,15Z,18Z)-Tetracosatetraenoyl-CoA => (6Z,9Z,12Z,15Z,18Z)-Tetracosapentaenoyl-CoA. (9Z,12Z,15Z,18Z)-Tetracosatetraenoyl-CoA + 2 Ferrocytochrome b5 + Oxygen + 2 H+ <=> (6Z,9Z,12Z,15Z,18Z)-Tetracosapentaenoyl-CoA + 2 Ferricytochrome b5 + 2 H2O (R11111, EC 1.14.19.3). Catalysed by acyl-CoA 6-desaturase (Delta-6 desaturase): 112139866, 112151777, 112151778.
* Icosenoyl-CoA => (8Z,11Z)-Icosadienoyl-CoA. Icosenoyl-CoA + 2 Ferrocytochrome b5 + Oxygen + 2 H+ <=> (8Z,11Z)-Icosadienoyl-CoA + 2 Ferricytochrome b5 + 2 H2O (R12168, EC 1.14.19.3). Catalysed by acyl-CoA 6-desaturase (Delta-6 desaturase): 112139866, 112151777, 112151778.
* (11Z,14Z,17Z)-Icosatrienoyl-CoA => (8Z,11Z,14Z,17Z)-Icosatetraenoyl-CoA. (11Z,14Z,17Z)-Icosatrienoyl-CoA + 2 Ferrocytochrome b5 + Oxygen + 2 H+ <=> (8Z,11Z,14Z,17Z)-Icosatetraenoyl-CoA + 2 Ferricytochrome b5 + 2 H2O (R12170, EC 1.14.19.3). Catalysed by acyl-CoA 6-desaturase (Delta-6 desaturase): 112139866, 112151777, 112151778.
* (11Z,14Z)-Icosadienoyl-CoA => 8,11,14-Eicosatrienoyl-CoA. (11Z,14Z)-Icosadienoyl-CoA + 2 Ferrocytochrome b5 + Oxygen + 2 H+ <=> 8,11,14-Eicosatrienoyl-CoA + 2 Ferricytochrome b5 + 2 H2O (R12171, EC 1.14.19.3). Catalysed by acyl-CoA 6-desaturase (Delta-6 desaturase): 112139866, 112151777, 112151778.
* Malonate => Malonyl-CoA. ATP + Malonate + CoA <=> AMP + Diphosphate + Malonyl-CoA (R12300, EC 6.2.1.76, 6.2.1.-). Catalysed by malonyl-CoA/methylmalonyl-CoA synthetase: acsf3 (112161017).

[Other genes on the map]
* elovl5 (112161638): elongation of very long chain fatty acids protein 5 [K10244; EC 2.3.1.199]
* elovl1a (112147866): elongation of very long chain fatty acids protein 1a [K10247; EC 2.3.1.199]
* elovl1b (112150713): elongation of very long chain fatty acids protein 1b [K10247; EC 2.3.1.199]
* elovl8b (112136963): ELOVL fatty acid elongase 8b isoform X2 [K10249; EC 2.3.1.199]
* elovl4b (112137624): elongation of very long chain fatty acids protein 4b [K10249; EC 2.3.1.199]
* elovl4a (112143893): elongation of very long chain fatty acids protein 4a [K10249; EC 2.3.1.199]
* elovl8a (112147416): ELOVL fatty acid elongase 8a [K10249; EC 2.3.1.199]
* elovl7a (112148827): elongation of very long chain fatty acids protein 7a [K10250; EC 2.3.1.199]
* hsd17b8 (112161804): estradiol 17-beta-dehydrogenase 8 [K13370; EC 1.1.1.62, 1.1.1.239]

[Modules complete in this genome]
* beta-Oxidation, acyl-CoA synthesis (M00086)
* Fatty acid elongation in endoplasmic reticulum (M00415)
* Fatty acid biosynthesis, initiation (M00082)
* Fatty acid biosynthesis, elongation (M00083)
* Fatty acid elongation in mitochondria (M00085)
* beta-Oxidation (M00087)
* beta-Oxidation, peroxisome, VLCFA (M00861)
